Tryptophan metabolism in Klebsiella pneumoniae VAKPC276
Subsystem of AGORA2 Klebsiella pneumoniae VAKPC276, a genome-scale metabolic model of Klebsiella pneumoniae VAKPC276, version 2.01. It holds 16 reactions and 30 genes.
Reactions are grouped by the subsystem they have in other AGORA2 strains.

1. 5-Hydroxy-L-Tryptophan Decarboxy-Lyase (5HLTDL), EC 4.1.1.28
   5-hydroxy-L-tryptophan + H+ → CO2 + Serotonin  (cytoplasm)
   Genes: HK39_RS20330 or WP_004151857.1

2. 5-Hydroxykynurenamine Decarboxy-Lyase (5HXKYNDCL), EC 4.1.1.28
   5-hydroxykynurenine + H+ → 5-Hydroxykynurenamine + CO2  (cytoplasm)
   Genes: HK39_RS20330 or WP_004151857.1

3. Acetyl Coenzyme A C-Acetyltransferase (ACACT1r), EC 2.3.1.9
   2 Acetyl-CoA ⇌ Acetoacetyl-CoA + CoA  (cytoplasm)
   Genes: HK39_RS06955 or HK39_RS19520 or HK39_RS02440 or HK39_RS01930 or WP_004151639.1 or HK39_RS18955 or HK39_RS03350 or WP_002916052.1 or HK39_RS02440 or HK39_RS01930 or WP_004151558.1 or WP_002913358.1 or HK39_RS18955 or HK39_RS06955 or HK39_RS19520 or WP_004151578.1 or WP_004151182.1 or WP_004152058.1

4. anthranilate synthase (ANS), EC 4.1.3.27
   chorismate + L-glutamine → anthranilate + L-glutamate + H+ + Pyruvate  (cytoplasm)
   Genes: HK39_RS25620 and HK39_RS25615

5. anthranilate phosphoribosyltransferase (ANPRT), EC 2.4.2.18
   anthranilate + 5-Phospho-alpha-D-ribose 1-diphosphate → Diphosphate + N-(5-Phospho-D-ribosyl)anthranilate  (cytoplasm)
   Genes: HK39_RS25620

6. phosphoribosylanthranilate isomerase (PRAI), EC 5.3.1.24
   N-(5-Phospho-D-ribosyl)anthranilate ⇌ 1-(2-Carboxyphenylamino)-1-deoxy-D-ribulose 5-phosphate  (cytoplasm)
   Genes: HK39_RS25625

7. indole-3-glycerol-phosphate synthase (IGPS), EC 4.1.1.48
   1-(2-Carboxyphenylamino)-1-deoxy-D-ribulose 5-phosphate + H+ → C-(3-Indolyl)-glycerol 3-phosphate + CO2 + H2O  (cytoplasm)
   Genes: HK39_RS25625

8. tryptophan synthase (indoleglycerol phosphate) (TRPS1), EC 4.2.1.20
   C-(3-Indolyl)-glycerol 3-phosphate + L-serine → Glyceraldehyde 3-phosphate + H2O + L-tryptophan  (cytoplasm)
   Genes: (HK39_RS25635 and HK39_RS25630) or HK39_RS23255

9. (1S,2R)-1-C-(indol-3-yl)glycerol 3-phosphate (TRPS3r), EC 4.2.1.20
   C-(3-Indolyl)-glycerol 3-phosphate ⇌ Glyceraldehyde 3-phosphate + Indole  (cytoplasm)
   Genes: (HK39_RS25630 and HK39_RS25635) or HK39_RS23255

10. tryptophan synthase (indole) (TRPS2), EC 4.2.1.122, 4.2.1.20
   Indole + L-serine → H2O + L-tryptophan  (cytoplasm)
   Genes: (HK39_RS25630 and HK39_RS25635) or HK39_RS23255

11. L-Tryptophan Decarboxy-Lyase (LTDCL), EC 4.1.1.28
   H+ + L-tryptophan → CO2 + Tryptamine  (cytoplasm)
   Genes: HK39_RS20330 or WP_004151857.1

12. anthranilate synthase 2 (ANS2), EC 4.1.3.27
   chorismate + Ammonium → anthranilate + H2O + H+ + Pyruvate  (cytoplasm)
   Genes: HK39_RS25615 and HK39_RS25620

13. 5-(2-Formylethyl)-4,6-dihydroxypicolinate: NADP+ Oxidoreductase (FEDHPNTOR)
   5-(beta-Formylethyl)-4,6-dihydroxypicolinate + H2O + NADP+ ⇌ 5-(beta-Carboxyethyl)-4,6-dihydroxypicolinate + 2 H+ + NADPH  (cytoplasm)
   Genes: WP_004884666.1 or WP_002920570.1 or WP_002913227.1 or HK39_RS03225 or HK39_RS09455

14. 5-(2-Formylethyl)-4,6-dihydroxypicolinate: NAD+ Oxidoreductase (FEDHPOR)
   5-(beta-Formylethyl)-4,6-dihydroxypicolinate + H2O + NAD+ ⇌ 5-(beta-Carboxyethyl)-4,6-dihydroxypicolinate + 2 H+ + NADH  (cytoplasm)
   Genes: WP_004884666.1 or WP_002920570.1 or WP_002913227.1 or HK39_RS03225 or HK39_RS09455

15. Catalase (HMR_4227), EC 1.11.1.6
   2 3-hydroxyanthranilate + 4 O2 → Cinnavalininate + 2 Hydrogen peroxide + 4 H+ + 2 superoxide  (cytoplasm)
   Genes: HK39_RS13630 or HK39_RS25735

16. Picolinic Acid Decarboxylase (PCLAD), EC 4.1.1.45
   cis,cis-2-amino-3-(3-oxoprop-1-enyl)but-2-enedioate + H+ → 2-aminomuconate 6-semialdehyde(1-) + CO2  (cytoplasm)
   Genes: WP_002920331.1 or WP_002910719.1

Genes: HK39_RS20330, WP_004151857.1, HK39_RS06955, HK39_RS19520, HK39_RS02440, HK39_RS01930, WP_004151639.1, HK39_RS18955, HK39_RS03350, WP_002916052.1, WP_004151558.1, WP_002913358.1, WP_004151578.1, WP_004151182.1, WP_004152058.1, HK39_RS25620, HK39_RS25615, WP_004884666.1, WP_002920570.1, WP_002913227.1, HK39_RS03225, HK39_RS09455, HK39_RS13630, HK39_RS25735, HK39_RS25625, WP_002920331.1, WP_002910719.1, HK39_RS25635, HK39_RS25630, HK39_RS23255